L-aspartate degradation II (aerobic) in Enterobacter hormaechei
Subsystem of Enterobacter-Hormaechei (paromita98/RECONSTRUCTION-OF-GENOME-SCALE-METABOLIC-MODEL), a genome-scale metabolic model of Enterobacter hormaechei. It holds 4 reactions and 3 genes.

reaction | equation | compartment | EC | gene rule | PMID
rxn00187_c0: L-Glutamate:ammonia ligase (ADP-forming) | NH3 + ATP + L-Glutamate → Phosphate + H+ + ADP + L-Glutamine | cytosol | 6.3.1.2 | NZ_CP035385_1_4784735_4786123 | -
rxn00347_c0: L-Aspartate ammonia-lyase | L-Aspartate → NH3 + Fumarate | cytosol | 4.3.1.1 | NZ_CP035385_1_2108826_2110217 or NZ_CP035385_1_397660_396227 | -
rxn31278_c0: glutamine synthetase, putative | NH3 + ATP + Undecaprenyl-diphospho-N-acetylmuramoyl-(N-acetylglucosamine)-L-alanyl-D-glutamyl-L-lysyl-D-alanyl-D-alanine → Phosphate + H+ + ADP + Undecaprenyl-diphospho-N-acetylmuramoyl-(N-acetylglucosamine)-L-alanyl-D-glutaminyl-L-lysyl-D-alanyl-D-alanine | cytosol | 6.3.1.2 | NZ_CP035385_1_4784735_4786123 | -
rxn31279_c0: glutamine synthetase, putative | NH3 + ATP + Undecaprenyl-diphospho-N-acetylmuramoyl--N-acetylglucosamine-L-ala-D-glu-meso-2-6-diaminopimeloyl-D-ala-D-ala → Phosphate + H+ + ADP + Undecaprenyl-diphospho-N-acetylmuramoyl-(N-acetylglucosamine)-L-alanyl-D-glutaminyl-meso-2,6-diaminopimeloyl-D-alanyl-D-alanine | cytosol | 6.3.1.2 | NZ_CP035385_1_4784735_4786123 | -